Peptide metabolism in Escherichia coli KTE203
Subsystem of AGORA2 Escherichia coli KTE203, a genome-scale metabolic model of Escherichia coli KTE203, version 2.01. It holds 18 reactions and 10 genes.

1. Hydrolysis of L-alanyl-L-aspartate (ALAASP1c), EC 3.4.11.23
   L-alanyl-L-aspartate + H2O <=> L-alanine + L-aspartate  (cytosol)
   Genes: (A15G_RS15390 or WP_001018194.1) or A15G_RS16770 or A15G_RS04770 or A15G_RS11780 or A15G_RS14970 or A15G_RS12300 or (A15G_RS04135 or WP_000133582.1) or (A15G_RS16580 or A15G_RS12300)
   MetaNetX MNXR63966

2. Hydrolysis of L-alanyl-L-glutamine (ALAGLN1c), EC 3.4.11.23
   L-alanyl-L-glutamine + H2O <=> L-alanine + L-glutamine  (cytosol)
   Genes: (WP_001018194.1 or A15G_RS15390) or A15G_RS16770 or A15G_RS04770 or A15G_RS11780 or A15G_RS14970 or A15G_RS12300 or (A15G_RS04135 or WP_000133582.1) or (A15G_RS16580 or A15G_RS12300)
   MetaNetX MNXR63967

3. Hydrolysis of L-alanyl-L-glutamate (ALAGLU1c), EC 3.4.11.23
   L-alanyl-L-glutamate + H2O <=> L-alanine + L-glutamate  (cytosol)
   Genes: (WP_001018194.1 or A15G_RS15390) or A15G_RS16770 or A15G_RS04770 or A15G_RS11780 or A15G_RS14970 or A15G_RS12300 or (A15G_RS04135 or WP_000133582.1) or (A15G_RS16580 or A15G_RS12300)
   MetaNetX MNXR46338

4. Hydrolysis of L-alanylglycine (ALAGLY1c), EC 3.4.11.23
   L-alanylglycine + H2O <=> L-alanine + Glycine  (cytosol)
   Genes: (WP_001018194.1 or A15G_RS15390) or A15G_RS16770 or A15G_RS04770 or A15G_RS11780 or A15G_RS14970 or A15G_RS12300 or (A15G_RS04135 or WP_000133582.1) or (A15G_RS16580 or A15G_RS12300)
   MetaNetX MNXR63968

5. Hydrolysis of L-alanyl-L-histidine (ALAHIS1c), EC 3.4.11.23
   L-alanyl-L-histidine + H2O <=> L-alanine + L-histidine  (cytosol)
   Genes: (A15G_RS15390 or WP_001018194.1) or A15G_RS16770 or A15G_RS04770 or A15G_RS11780 or A15G_RS14970 or A15G_RS12300 or (WP_000133582.1 or A15G_RS04135) or (A15G_RS16580 or A15G_RS12300)
   MetaNetX MNXR63969

6. Hydrolysis of L-alanyl-L-leucine (ALALEU1c), EC 3.4.11.23
   L-alanyl-L-leucine + H2O <=> L-alanine + L-leucine  (cytosol)
   Genes: (WP_001018194.1 or A15G_RS15390) or A15G_RS16770 or A15G_RS04770 or A15G_RS11780 or A15G_RS14970 or A15G_RS12300 or (A15G_RS04135 or WP_000133582.1) or (A15G_RS12300 or A15G_RS16580)
   MetaNetX MNXR14387

7. Hydrolysis of L-alanyl-L-threonine (ALATHR1c), EC 3.4.11.23
   L-alanyl-L-threonine + H2O <=> L-alanine + L-threonine  (cytosol)
   Genes: (WP_001018194.1 or A15G_RS15390) or A15G_RS16770 or A15G_RS04770 or A15G_RS11780 or A15G_RS14970 or A15G_RS12300 or (WP_000133582.1 or A15G_RS04135) or (A15G_RS16580 or A15G_RS12300)
   MetaNetX MNXR80879

8. Hydrolysis of L-methionyl-L-alanine (METALA1c), EC 3.4.11.23
   H2O + L-methionyl-L-alanine <=> L-alanine + L-methionine  (cytosol)
   Genes: (WP_001018194.1 or A15G_RS15390) or A15G_RS16770 or A15G_RS04770 or A15G_RS11780 or A15G_RS14970 or A15G_RS12300 or (A15G_RS04135 or WP_000133582.1) or (A15G_RS16580 or A15G_RS12300)
   MetaNetX MNXR80876

9. Hydrolysis of Glycyl-L-methionine (GLYMET1c), EC 3.4.11.23
   Glycyl-L-methionine + H2O <=> Glycine + L-methionine  (cytosol)
   Genes: (WP_001018194.1 or A15G_RS15390) or A15G_RS16770 or A15G_RS04770 or A15G_RS11780 or A15G_RS14970 or A15G_RS12300 or (WP_000133582.1 or A15G_RS04135) or (A15G_RS12300 or A15G_RS16580)
   MetaNetX MNXR63965

10. Hydrolysis of Glycyl-L-asparagine (GLYASN1c), EC 3.4.11.23
   Glycyl-L-asparagine + H2O <=> L-asparagine + Glycine  (cytosol)
   Genes: (WP_001018194.1 or A15G_RS15390) or A15G_RS16770 or A15G_RS04770 or A15G_RS11780 or A15G_RS14970 or A15G_RS12300 or (A15G_RS04135 or WP_000133582.1) or (A15G_RS16580 or A15G_RS12300)
   MetaNetX MNXR63971

11. Hydrolysis of Glycyl-L-aspartate (GLYASP1c), EC 3.4.11.23
   Glycyl-L-aspartate + H2O <=> L-aspartate + Glycine  (cytosol)
   Genes: (WP_001018194.1 or A15G_RS15390) or A15G_RS16770 or A15G_RS04770 or A15G_RS11780 or A15G_RS14970 or A15G_RS12300 or (A15G_RS04135 or WP_000133582.1) or (A15G_RS12300 or A15G_RS16580)
   MetaNetX MNXR63975

12. Hydrolysis of Glycyl-L-glutamine (GLYGLN1c), EC 3.4.11.23
   Glycyl-L-glutamine + H2O <=> L-glutamine + Glycine  (cytosol)
   Genes: (A15G_RS15390 or WP_001018194.1) or A15G_RS16770 or A15G_RS04770 or A15G_RS11780 or A15G_RS14970 or A15G_RS12300 or (WP_000133582.1 or A15G_RS04135) or (A15G_RS12300 or A15G_RS16580)
   MetaNetX MNXR63972

13. Hydrolysis of Glycyl-L-glutamate (GLYGLU1c), EC 3.4.11.23
   Glycyl-L-glutamate + H2O <=> L-glutamate + Glycine  (cytosol)
   Genes: (A15G_RS15390 or WP_001018194.1) or A15G_RS16770 or A15G_RS04770 or A15G_RS11780 or A15G_RS14970 or A15G_RS12300 or (A15G_RS04135 or WP_000133582.1) or (A15G_RS16580 or A15G_RS12300)
   MetaNetX MNXR63973

14. Hydrolysis of Glycylleucine (GLYLEUHYDROc), EC 3.4.11.2
   Glycylleucine + H2O <=> Glycine + L-leucine  (cytosol)
   Genes: (WP_001018194.1 or A15G_RS15390) or A15G_RS16770 or A15G_RS04770 or A15G_RS11780 or A15G_RS14970 or A15G_RS12300 or (WP_000133582.1 or A15G_RS04135) or (A15G_RS16580 or A15G_RS12300)
   MetaNetX MNXR100349

15. Hydrolysis of Glycylphenylalanine (GLYPHEHYc), EC 3.4.11.2
   Glycylphenylalanine + H2O <=> Glycine + L-phenylalanine  (cytosol)
   Genes: (WP_001018194.1 or A15G_RS15390) or A15G_RS16770 or A15G_RS04770 or A15G_RS11780 or A15G_RS14970 or A15G_RS12300 or (A15G_RS04135 or WP_000133582.1) or (A15G_RS16580 or A15G_RS12300)
   MetaNetX MNXR100357

16. Hydrolysis of Prolylglycine (GLYPROPRO1c), EC 3.4.13.18
   Glycylproline + H2O <=> Glycine + L-proline  (cytosol)
   Genes: (A15G_RS15390 or WP_001018194.1) or A15G_RS16770 or A15G_RS04770 or A15G_RS11780 or A15G_RS14970 or A15G_RS12300 or (A15G_RS04135 or WP_000133582.1) or (A15G_RS16580 or A15G_RS12300)
   MetaNetX MNXR100360

17. Hydrolysis of Glycyl-L-tyrosine (GLYTYR1c), EC 3.4.11.23
   Glycyl-L-tyrosine + H2O <=> Glycine + L-tyrosine  (cytosol)
   Genes: (WP_001018194.1 or A15G_RS15390) or A15G_RS16770 or A15G_RS04770 or A15G_RS11780 or A15G_RS14970 or A15G_RS12300 or (A15G_RS04135 or WP_000133582.1) or (A15G_RS12300 or A15G_RS16580)
   MetaNetX MNXR29607

18. Gly-Cys aminopeptidase (AMPTASEGC)
   Gly-Cys + H2O => L-cysteine + Glycine  (cytosol)
   Genes: (WP_001018194.1 or A15G_RS15390) or A15G_RS16770 or A15G_RS04770 or A15G_RS11780 or A15G_RS14970 or A15G_RS12300 or (WP_000133582.1 or A15G_RS04135) or (A15G_RS12300 or A15G_RS16580)
   MetaNetX MNXR29604